bin32.mdl (vicru93/Community-scale-metabolic-modelling-in-AD): Pentose phosphate pathway
Organism: an organism or community that the file does not name
10 reactions and 22 genes.
The model file names no subsystems; reactions are grouped by the subsystem or pathway that their identifiers have in BiGG, VMH, KEGG or MetaCyc, so a group may be only a fragment of its pathway.

1. ATP:2-dehydro-3-deoxy-D-gluconate 6-phosphotransferase, EC 2.7.1.178, 2.7.1.45
   ATP + 2-keto-3-deoxygluconate => ADP + H+ + 2-Keto-3-deoxy-6-phosphogluconate  (cytosol)
   Genes: bin32_IDBA_re-assembly_contigs.fa_assembly.RAST.CDS.1105_mRNA and bin32_IDBA_re-assembly_contigs.fa_assembly.RAST.CDS.1506 and bin32_IDBA_re-assembly_contigs.fa_assembly.RAST.CDS.1105 and bin32_IDBA_re-assembly_contigs.fa_assembly.RAST.CDS.1506_mRNA and bin32_IDBA_re-assembly_contigs.fa_assembly.RAST.CDS.7_mRNA and bin32_IDBA_re-assembly_contigs.fa_assembly.RAST.CDS.7

2. 2-dehydro-3-deoxy-D-gluconate-6-phosphate D-glyceraldehyde-3-phosphate-lyase, EC 4.1.2.-, 4.1.2.14
   2-Keto-3-deoxy-6-phosphogluconate => Pyruvate + Glyceraldehyde3-phosphate  (cytosol)
   Genes: bin32_IDBA_re-assembly_contigs.fa_assembly.RAST.CDS.1507

3. 2-dehydro-3-deoxy-D-gluconate D-glyceraldehyde-lyase (pyruvate-forming), EC 4.1.2.-, 4.1.2.51
   2-keto-3-deoxygluconate <=> Pyruvate + D-Glyceraldehyde  (cytosol)
   Genes: bin32_IDBA_re-assembly_contigs.fa_assembly.RAST.CDS.1507

4. 2-deoxy-D-ribose-5-phosphate acetaldehyde-lyase (D-glyceraldehyde-3-phosphate-forming), EC 4.1.2.4
   deoxyribose-5-phosphate <=> Acetaldehyde + Glyceraldehyde3-phosphate  (cytosol)
   Genes: bin32_IDBA_re-assembly_contigs.fa_assembly.RAST.CDS.1517 and bin32_IDBA_re-assembly_contigs.fa_assembly.RAST.CDS.1517_mRNA

5. Sedoheptulose-7-phosphate:D-glyceraldehyde-3-phosphate glycolaldehyde transferase, EC 2.2.1.1
   Glyceraldehyde3-phosphate + Sedoheptulose7-phosphate <=> ribose-5-phosphate + D-Xylulose5-phosphate  (cytosol)
   Genes: bin32_IDBA_re-assembly_contigs.fa_assembly.RAST.CDS.1024 and bin32_IDBA_re-assembly_contigs.fa_assembly.RAST.CDS.1024_mRNA

6. D-ribose-5-phosphate aldose-ketose-isomerase, EC 5.3.1.6
   ribose-5-phosphate <=> D-Ribulose5-phosphate  (cytosol)
   Genes: bin32_IDBA_re-assembly_contigs.fa_assembly.RAST.CDS.1890_mRNA and bin32_IDBA_re-assembly_contigs.fa_assembly.RAST.CDS.1890

7. D-Ribulose-5-phosphate 3-epimerase, EC 5.1.3.1
   D-Ribulose5-phosphate <=> D-Xylulose5-phosphate  (cytosol)
   Genes: bin32_IDBA_re-assembly_contigs.fa_assembly.RAST.CDS.688 and bin32_IDBA_re-assembly_contigs.fa_assembly.RAST.CDS.688_mRNA

8. ATP:D-ribose-5-phosphate diphosphotransferase, EC 2.7.6.1
   ATP + ribose-5-phosphate <=> AMP + H+ + PRPP  (cytosol)
   Genes: bin32_IDBA_re-assembly_contigs.fa_assembly.RAST.CDS.1455_mRNA and bin32_IDBA_re-assembly_contigs.fa_assembly.RAST.CDS.1455

9. 6-Phospho-D-glucono-1,5-lactone lactonohydrolase, EC 3.1.1.31
   H2O + 6-phospho-D-glucono-1-5-lactone => H+ + 6-Phospho-D-gluconate  (cytosol)
   Genes: bin32_IDBA_re-assembly_contigs.fa_assembly.RAST.CDS.1888 or (bin32_IDBA_re-assembly_contigs.fa_assembly.RAST.CDS.1450_mRNA and bin32_IDBA_re-assembly_contigs.fa_assembly.RAST.CDS.1450)

10. 6-Phospho-D-gluconate:NADP+ 2-oxidoreductase (decarboxylating), EC 1.1.1.351, 1.1.1.44
   NADP + 6-Phospho-D-gluconate => NADPH + CO2 + D-Ribulose5-phosphate  (cytosol)
   Genes: bin32_IDBA_re-assembly_contigs.fa_assembly.RAST.CDS.6_mRNA and bin32_IDBA_re-assembly_contigs.fa_assembly.RAST.CDS.6

Genes: bin32_IDBA_re-assembly_contigs.fa_assembly.RAST.CDS.1507, bin32_IDBA_re-assembly_contigs.fa_assembly.RAST.CDS.1890_mRNA, bin32_IDBA_re-assembly_contigs.fa_assembly.RAST.CDS.1890, bin32_IDBA_re-assembly_contigs.fa_assembly.RAST.CDS.1105_mRNA, bin32_IDBA_re-assembly_contigs.fa_assembly.RAST.CDS.1506, bin32_IDBA_re-assembly_contigs.fa_assembly.RAST.CDS.1105, bin32_IDBA_re-assembly_contigs.fa_assembly.RAST.CDS.1506_mRNA, bin32_IDBA_re-assembly_contigs.fa_assembly.RAST.CDS.7_mRNA, bin32_IDBA_re-assembly_contigs.fa_assembly.RAST.CDS.7, bin32_IDBA_re-assembly_contigs.fa_assembly.RAST.CDS.688, bin32_IDBA_re-assembly_contigs.fa_assembly.RAST.CDS.688_mRNA, bin32_IDBA_re-assembly_contigs.fa_assembly.RAST.CDS.1888, bin32_IDBA_re-assembly_contigs.fa_assembly.RAST.CDS.1450_mRNA, bin32_IDBA_re-assembly_contigs.fa_assembly.RAST.CDS.1450, bin32_IDBA_re-assembly_contigs.fa_assembly.RAST.CDS.1517, bin32_IDBA_re-assembly_contigs.fa_assembly.RAST.CDS.1517_mRNA, bin32_IDBA_re-assembly_contigs.fa_assembly.RAST.CDS.1455_mRNA, bin32_IDBA_re-assembly_contigs.fa_assembly.RAST.CDS.1455, bin32_IDBA_re-assembly_contigs.fa_assembly.RAST.CDS.6_mRNA, bin32_IDBA_re-assembly_contigs.fa_assembly.RAST.CDS.6, bin32_IDBA_re-assembly_contigs.fa_assembly.RAST.CDS.1024, bin32_IDBA_re-assembly_contigs.fa_assembly.RAST.CDS.1024_mRNA